Pathway: Aminoacyl-tRNA biosynthesis - Klebsiella oxytoca CAV1374
KEGG pathway koc00970
Organism: Klebsiella oxytoca CAV1374 (Prokaryotes > Bacteria > Enterobacteria > Klebsiella)
The steps and any description are KEGG's general ones. This genome's genes are matched to them by orthology.
Class: Genetic Information Processing > Translation

Reactions:
  L-Tyrosine => L-Tyrosyl-tRNA(Tyr). ATP + L-Tyrosine + tRNA(Tyr) <=> AMP + Diphosphate + L-Tyrosyl-tRNA(Tyr) (R02918, EC 6.1.1.1). Catalysed by tyrosyl-tRNA synthetase: AB185_19835.
  L-Alanine => L-Alanyl-tRNA. ATP + L-Alanine + tRNA(Ala) <=> AMP + Diphosphate + L-Alanyl-tRNA (R03038, EC 6.1.1.7). Catalysed by alanyl-tRNA synthetase: AB185_13410, AB185_31855.
  L-Arginine => L-Arginyl-tRNA(Arg). ATP + L-Arginine + tRNA(Arg) <=> AMP + Diphosphate + L-Arginyl-tRNA(Arg) (R03646, EC 6.1.1.19). Catalysed by arginyl-tRNA synthetase: AB185_17880.
  L-Asparagine => L-Asparaginyl-tRNA(Asn). ATP + L-Asparagine + tRNA(Asn) <=> AMP + Diphosphate + L-Asparaginyl-tRNA(Asn) (R03648, EC 6.1.1.22). Catalysed by asparaginyl-tRNA synthetase: AB185_26345.
  L-Cysteine => L-Cysteinyl-tRNA(Cys). ATP + L-Cysteine + tRNA(Cys) <=> AMP + Diphosphate + L-Cysteinyl-tRNA(Cys) (R03650, EC 6.1.1.16). Catalysed by cysteinyl-tRNA synthetase: cysS (AB185_29000).
  L-Glutamine => Glutaminyl-tRNA. ATP + L-Glutamine + tRNA(Gln) <=> AMP + Diphosphate + Glutaminyl-tRNA (R03652, EC 6.1.1.18). Catalysed by glutaminyl-tRNA synthetase: AB185_27775.
  Glycine => Glycyl-tRNA(Gly). ATP + Glycine + tRNA(Gly) <=> AMP + Diphosphate + Glycyl-tRNA(Gly) (R03654, EC 6.1.1.14). Catalysed by glycyl-tRNA synthetase alpha chain: AB185_08270; glycyl-tRNA synthetase beta chain: AB185_08275.
  L-Histidine => L-Histidyl-tRNA(His). ATP + L-Histidine + tRNA(His) <=> AMP + Diphosphate + L-Histidyl-tRNA(His) (R03655, EC 6.1.1.21). Catalysed by histidyl-tRNA synthetase: hisS (AB185_14695).
  L-Isoleucine => L-Isoleucyl-tRNA(Ile). ATP + L-Isoleucine + tRNA(Ile) <=> AMP + Diphosphate + L-Isoleucyl-tRNA(Ile) (R03656, EC 6.1.1.5). Catalysed by isoleucyl-tRNA synthetase: ileS (AB185_31915).
  L-Leucine => L-Leucyl-tRNA. ATP + L-Leucine + tRNA(Leu) <=> AMP + Diphosphate + L-Leucyl-tRNA (R03657, EC 6.1.1.4). Catalysed by leucyl-tRNA synthetase: leuS (AB185_27915).
  L-Lysine => L-Lysyl-tRNA. ATP + L-Lysine + tRNA(Lys) <=> AMP + Diphosphate + L-Lysyl-tRNA (R03658, EC 6.1.1.6). Catalysed by lysyl-tRNA synthetase, class II: lysS (AB185_28810), lysS (AB185_11755).
  L-Methionine => L-Methionyl-tRNA. ATP + L-Methionine + tRNA(Met) <=> AMP + Diphosphate + L-Methionyl-tRNA (R03659, EC 6.1.1.10). Catalysed by methionyl-tRNA synthetase: metG (AB185_16425).
  L-Methionyl-tRNA + 10-Formyltetrahydrofolate <=> Tetrahydrofolate + N-Formylmethionyl-tRNA (R03940, EC 2.1.2.9). Catalysed by methionyl-tRNA formyltransferase: fmt (AB185_09545).
  L-Phenylalanine => L-Phenylalanyl-tRNA(Phe). ATP + L-Phenylalanine + tRNA(Phe) <=> AMP + Diphosphate + L-Phenylalanyl-tRNA(Phe) (R03660, EC 6.1.1.20). Catalysed by phenylalanyl-tRNA synthetase alpha chain: AB185_18960; phenylalanyl-tRNA synthetase beta chain: pheT (AB185_18965).
  L-Proline => L-Prolyl-tRNA(Pro). ATP + L-Proline + tRNA(Pro) <=> AMP + Diphosphate + L-Prolyl-tRNA(Pro) (R03661, EC 6.1.1.15). Catalysed by prolyl-tRNA synthetase: AB185_30865.
  L-Serine => L-Seryl-tRNA(Ser). ATP + L-Serine + tRNA(Ser) <=> AMP + Diphosphate + L-Seryl-tRNA(Ser) (R03662, EC 6.1.1.11). Catalysed by seryl-tRNA synthetase: AB185_26545.
  L-Threonine => L-Threonyl-tRNA(Thr). ATP + L-Threonine + tRNA(Thr) <=> AMP + Diphosphate + L-Threonyl-tRNA(Thr) (R03663, EC 6.1.1.3). Catalysed by threonyl-tRNA synthetase: thrS (AB185_18940).
  L-Tryptophan => L-Tryptophanyl-tRNA(Trp). ATP + L-Tryptophan + tRNA(Trp) <=> AMP + Diphosphate + L-Tryptophanyl-tRNA(Trp) (R03664, EC 6.1.1.2). Catalysed by tryptophanyl-tRNA synthetase: AB185_32740, AB185_09185.
  L-Valine => L-Valyl-tRNA(Val). ATP + L-Valine + tRNA(Val) <=> AMP + Diphosphate + L-Valyl-tRNA(Val) (R03665, EC 6.1.1.9). Catalysed by valyl-tRNA synthetase: AB185_33250.
  L-Aspartate => L-Aspartyl-tRNA(Asp). tRNA(Asp) + L-Aspartate + ATP <=> L-Aspartyl-tRNA(Asp) + Diphosphate + AMP (R05577, EC 6.1.1.12). Catalysed by aspartyl-tRNA synthetase: AB185_17920.
  L-Glutamate => L-Glutamyl-tRNA(Glu). tRNA(Glu) + L-Glutamate + ATP <=> L-Glutamyl-tRNA(Glu) + Diphosphate + AMP (R05578, EC 6.1.1.17). Catalysed by glutamyl-tRNA synthetase: gltX (AB185_15325).
  L-Serine => L-Seryl-tRNA(Sec). ATP + L-Serine + tRNA(Sec) <=> AMP + Diphosphate + L-Seryl-tRNA(Sec) (R08218, EC 6.1.1.11). Catalysed by seryl-tRNA synthetase: AB185_26545.
  L-Seryl-tRNA(Sec) => L-Selenocysteinyl-tRNA(Sec). L-Seryl-tRNA(Sec) + Selenophosphoric acid <=> L-Selenocysteinyl-tRNA(Sec) + Orthophosphate (R08219, EC 2.9.1.1). Catalysed by L-seryl-tRNA(Ser) seleniumtransferase: AB185_33370, AB185_08135.

Other genes on the map:
  AB185_06370: tRNA-Ala [K14218]
  AB185_15340: tRNA-Ala [K14218]
  AB185_15345: tRNA-Ala [K14218]
  AB185_30820: tRNA-Ala [K14218]
  AB185_05875: tRNA-Ala [K14218]
  AB185_28985: tRNA-Arg [K14219]
  AB185_13425: tRNA-Arg [K14219]
  AB185_13440: tRNA-Arg [K14219]
  AB185_15430: tRNA-Arg [K14219]
  AB185_13430: tRNA-Arg [K14219]
  AB185_13435: tRNA-Arg [K14219]
  AB185_06160: tRNA-Arg [K14219]
  AB185_17370: tRNA-Asn [K14220]
  AB185_17285: tRNA-Asn [K14220]
  AB185_17275: tRNA-Asn [K14220]
  AB185_17230: tRNA-Asn [K14220]
  AB185_30750: tRNA-Asp [K14221]
  AB185_06355: tRNA-Asp [K14221]
  AB185_30805: tRNA-Asp [K14221]
  AB185_17550: tRNA-Cys [K14222]
  AB185_27820: tRNA-Gln [K14223]
  AB185_27825: tRNA-Gln [K14223]
  AB185_27835: tRNA-Gln [K14223]
  AB185_27840: tRNA-Gln [K14223]
  AB185_14345: tRNA-Glu [K14224]
  AB185_09590: tRNA-Glu [K14224]
  AB185_32785: tRNA-Glu [K14224]
  AB185_05575: tRNA-Glu [K14224]
  AB185_05835: tRNA-Gly [K14225]
  AB185_33760: tRNA-Gly [K14225]
  AB185_33770: tRNA-Gly [K14225]
  AB185_11775: tRNA-Gly [K14225]
  AB185_17545: tRNA-Gly [K14225]
  AB185_33765: tRNA-Gly [K14225]
  AB185_06155: tRNA-His [K14226]
  AB185_06375: tRNA-Ile [K14227]
  AB185_30825: tRNA-Ile [K14227]
  AB185_05880: tRNA-Ile [K14227]
  AB185_17555: tRNA-Leu [K14228]
  AB185_32205: tRNA-Leu [K14228]
  AB185_06150: tRNA-Leu [K14228]
  AB185_10110: tRNA-Leu [K14228]
  AB185_32215: tRNA-Leu [K14228]
  AB185_33125: tRNA-Leu [K14228]
  AB185_27815: tRNA-Leu [K14228]
  AB185_32210: tRNA-Leu [K14228]
  AB185_27425: tRNA-Lys [K14229]
  AB185_15305: tRNA-Lys [K14229]
  AB185_27405: tRNA-Lys [K14229]
  AB185_27410: tRNA-Lys [K14229]
  AB185_27415: tRNA-Lys [K14229]
  AB185_10135: tRNA-Met [K14230]
  AB185_12615: tRNA-Met [K14230]
  AB185_27830: tRNA-Met [K14230]
  AB185_10635: tRNA-Met [K14230]
  AB185_12620: tRNA-Met [K14230]
  AB185_12625: tRNA-Met [K14230]
  AB185_27810: tRNA-Met [K14230]
  AB185_33960: tRNA-Phe [K14231]
  AB185_11275: tRNA-Phe [K14231]
  AB185_08370: tRNA-Pro [K14232]
  AB185_06145: tRNA-Pro [K14232]
  AB185_16050: tRNA-Pro [K14232]
  AB185_25045: tRNA-Ser [K14233]
  AB185_13420: tRNA-Ser [K14233]
  AB185_25025: tRNA-Ser [K14233]
  AB185_17380: tRNA-Ser [K14233]
  AB185_25790: tRNA-Ser [K14233]
  AB185_05830: tRNA-Thr [K14234]
  AB185_09605: tRNA-Thr [K14234]
  AB185_30210: tRNA-Thr [K14234]
  AB185_30405: tRNA-Thr [K14234]
  AB185_05845: tRNA-Thr [K14234]
  AB185_06350: tRNA-Trp [K14235]
  AB185_18805: tRNA-Tyr [K14236]
  AB185_25455: tRNA-Tyr [K14236]
  AB185_18800: tRNA-Tyr [K14236]
  AB185_05840: tRNA-Tyr [K14236]
  AB185_19695: tRNA-Val [K14237]
  AB185_15315: tRNA-Val [K14237]
  AB185_15320: tRNA-Val [K14237]
  AB185_19690: tRNA-Val [K14237]
  AB185_19700: tRNA-Val [K14237]
  AB185_27420: tRNA-Val [K14237]
  AB185_15310: tRNA-Val [K14237]
  AB185_07715: tRNA-Sec [K14238]
